Porphyrin and chlorophyll metabolism in Prochlorococcus marinus subsp. pastoris str. CCMP1986
Subsystem of Prochlorococcus MED4 (NWBRaVE/p-hm2-amgs-in-med4), a genome-scale metabolic model of Prochlorococcus marinus subsp. pastoris str. CCMP1986. It holds 48 reactions and 44 genes.

- 2 5-Aminolevulinate -> 2 H2O + Porphobilinogen in the cytoplasm. 5-aminolevulinate hydro-lyase, encoded by COBRAProtein86 [PMM0215].
- H2O + 4 Porphobilinogen <-> 4 Ammonia + Hydroxymethylbilane in the cytoplasm. porphobilinogen:(4-[2-carboxyethyl]-3-[carboxymethyl]pyrrol-2-yl)methyltransferase, encoded by COBRAProtein189 [PMM0495].
- Hydroxymethylbilane -> H2O + Uroporphyrinogen III in the cytoplasm. Hydroxymethylbilane hydro-lyase(cyclizing), encoded by COBRAProtein35 [PMM0113].
- 2 S-Adenosyl-L-methionine + Uroporphyrinogen III -> 2 S-Adenosyl-L-homocysteine + Precorrin 2 in the cytoplasm. S-adenosyl-L-methionine:uroporphyrin-III C-methyltransferase, encoded by COBRAProtein559 [PMM1694].
- S-Adenosyl-L-methionine + Precorrin 2 -> S-Adenosyl-L-homocysteine + Precorrin 3A in the cytoplasm. S-adenosyl-L-methionine:precorrin-4 C20-methyltransferase, encoded by COBRAProtein152 [PMM0389] and COBRAProtein500 [PMM1525].
- NADH + Oxygen + H+ + Precorrin 3A -> H2O + NAD+ + Precorrin 3B in the cytoplasm. precorrin-3A,NADH:oxygen oxidoreductase (20-hydroxylating), no gene assigned.
- S-Adenosyl-L-methionine + Precorrin 3B -> S-Adenosyl-L-homocysteine + Precorrin 4 in the cytoplasm. S-adenosyl-L-methionine:precorrin-3B C17-methyltransferase, encoded by COBRAProtein500 [PMM1525].
- S-Adenosyl-L-methionine + Precorrin 4 -> S-Adenosyl-L-homocysteine + Precorrin 5 in the cytoplasm. S-adenosyl-L-methionine:precorrin-4 C11 methyltransferase, encoded by COBRAProtein178 [PMM0459].
- H2O + S-Adenosyl-L-methionine + Precorrin 5 -> S-Adenosyl-L-homocysteine + Acetate in the cytoplasm. Precorrin 5 <=> Precorrin 6X (EC 2.1.1.152), no gene assigned.
- Uroporphyrinogen III -> 4 CO2 + Coproporphyrinogen III in the cytoplasm. Uroporphyrinogen-III carboxy-lyase, encoded by COBRAProtein225 [PMM0583].
- Oxygen + Coproporphyrinogen III -> 2 H2O + 2 CO2 + Protoporphyrinogen IX in the cytoplasm. Coproporphyrinogen:oxygen oxidoreductase(decarboxylating), encoded by COBRAProtein512 [PMM1582].
- 3 Oxygen + Protoporphyrinogen IX <-> 3 Hydrogen peroxide + Protoporphyrin in the cytoplasm. protoporphyrinogen-IX:oxygen oxidoreductase, encoded by COBRAProtein134 [PMM0318] and COBRAProtein316 [PMM0881].
- Protoporphyrin + Fe2+ -> Heme + 2 H+ in the cytoplasm. protoheme ferro-lyase, encoded by COBRAProtein201 [PMM0525].
- 3 Oxygen + Heme + 3 Plastoquinol -> 3 H2O + CO + Biliverdin + 3 Plastoquinone + Fe2+ in the cytoplasm. Heme, hydrogen-donor:oxygen oxidoreductase, encoded by COBRAProtein517 [PMM1594].
- Reduced ferredoxin + Biliverdin -> Oxidized ferredoxin + (3Z)-Phycocyanobilin in the cytoplasm. (3Z)-phycocyanobilin:ferredoxin oxidoreductase, encoded by COBRAProtein273 [PMM0747].
- Reduced ferredoxin + Biliverdin -> Oxidized ferredoxin + 15_16-Dihydrobiliverdin in the cytoplasm. 15,16-dihydrobiliverdin:ferredoxin oxidoreductase, encoded by COBRAProtein516 [PMM1593].
- Reduced ferredoxin + 15_16-Dihydrobiliverdin -> Oxidized ferredoxin + (3Z)-Phycoerythrobilin in the cytoplasm. (3Z)-phycoerythrobilin:ferredoxin oxidoreductase, encoded by COBRAProtein515 [PMM1592].
- H2O + Heme + trans_trans-Farnesyl diphosphate <-> Diphosphate + 2 H+ + Heme_O in the cytoplasm. protoheme IX farnesyltransferase, encoded by COBRAProtein174 [PMM0448].
- H2O + ATP + Magnesium cation + Protoporphyrin -> ADP + Orthophosphate + Magnesium protoporphyrin in the cytoplasm. Magnesium-protoporphyrin IX chelatase, encoded by COBRAProtein305 [PMM0831].
- S-Adenosyl-L-methionine + Magnesium protoporphyrin -> S-Adenosyl-L-homocysteine + H+ + Magnesium protoporphyrin monomethyl ester in the cytoplasm. S-adenosyl-L-methionine:magnesium-protoporphyrin-IX O-methyltransferase, encoded by COBRAProtein62 [PMM0168].
- NADPH + Oxygen + H+ + Magnesium protoporphyrin monomethyl ester -> H2O + NADP+ + 13(1)-Hydroxy-magnesium-protoporphyrin IX 13-monomethyl ester in the cytoplasm. magnesium-protoporphyrin-IX 13-monomethyl ester,NADPH:oxygen oxidoreductase, encoded by COBRAProtein308 [PMM0844].
- NADPH + Oxygen + 2 H+ + 13(1)-Hydroxy-magnesium-protoporphyrin IX 13-monomethyl ester -> 2 H2O + NADP+ + 13(1)-Oxo-magnesium-protoporphyrin IX 13-monomethyl ester in the cytoplasm. magnesium-protoporphyrin-IX 13-monomethyl ester,NADPH:oxygen oxidoreductase (hydroxylating), encoded by COBRAProtein308 [PMM0844].
- NADPH + Oxygen + H+ + 13(1)-Oxo-magnesium-protoporphyrin IX 13-monomethyl ester -> 2 H2O + NADP+ + Divinylprotochlorophyllide in the cytoplasm. magnesium-protoporphyrin-IX 13-monomethyl ester,NADPH:oxygen oxidoreductase (hydroxylating), encoded by COBRAProtein308 [PMM0844].
- NADPH + H+ + Divinylprotochlorophyllide -> NADP+ + Divinyl chlorophyllide a in the cytoplasm. chlorophyllide-a:NADP+ 7,8-oxidoreductase, encoded by COBRAProtein208 [PMM0542] and COBRAProtein250 [PMM0634] and COBRAProtein461 [PMM1361].
- Phytyl diphosphate + Divinyl chlorophyllide a -> Diphosphate + Divinylchlorophyll a in the cytoplasm. divinyl chlorophyll a synthase, encoded by COBRAProtein164 [PMM0428].
- H2O + Divinylchlorophyll a <-> H+ + (Divinyl)Chlorophyll b in the cytoplasm. divinyl chlorophyll a and b interconversion, no gene assigned.
- 2 S-Adenosyl-L-methionine + Coproporphyrinogen III -> 2 CO2 + 2 L-Methionine + Protoporphyrinogen IX + 2 5-Deoxyadenosine in the cytoplasm. coproporphyrinogen-III:S-adenosyl-L-methionine oxidoreductase(decarboxylating), encoded by COBRAProtein443 [PMM1311].
- 5-Aminolevulinate <-> (S)-4-Amino-5-oxopentanoate in the cytoplasm. (S)-4-Amino-5-oxopentanoate 4,5-aminomutase, encoded by COBRAProtein186 [PMM0483].
- H2O + N1-(5-Phospho-alpha-D-ribosyl)-5_6-dimethylbenzimidazole -> Orthophosphate + alpha-Ribazole in the cytoplasm. alpha-ribazole 5-phosphate phosphatase, encoded by COBRAProtein197 [PMM0515].
- alpha-Ribazole + Adenosine-GDP-cobinamide -> H+ + GMP + Cobamide coenzyme in the cytoplasm. Adenosylcobalamin 5'-phosphate synthase, encoded by COBRAProtein109 [PMM0270].
- 2 S-Adenosyl-L-methionine + Precorrin 6Y -> CO2 + 2 S-Adenosyl-L-homocysteine + Precorrin 8X in the cytoplasm. S-Adenosyl-L-methionine:1-precorrin-6Y C5,15-methyltransferase, encoded by COBRAProtein426 [PMM1268].
- Precorrin 8X <-> Hydrogenobyrinate in the cytoplasm. precorrin 8X 11,12-methylmutase, encoded by COBRAProtein536 [PMM1646].
- 2 H2O + 2 ATP + 2 L-Glutamine + Hydrogenobyrinate -> 2 ADP + 2 Orthophosphate + 2 L-Glutamate + Hydrogenobyrinate a_c diamide in the cytoplasm. Hydrogenobyrinate  <=> Hydrogenobyrinate a,c diamide, encoded by COBRAProtein375 [PMM1072].
- H2O + ATP + Cobalt ion + Hydrogenobyrinate a_c diamide -> ADP + Orthophosphate + Cob(II)yrinate a_c diamide in the cytoplasm. hydrogenobyrinic-acid-a,c-diamide:cobalt cobalt-ligase, encoded by COBRAProtein315 [PMM0879] and COBRAProtein254 [PMM0646].
- Reduced FMN + 2 Cob(II)yrinate a_c diamide <-> FMN + 2 H+ + 2 Cob(I)yrinate a_c diamide in the cytoplasm. cob(II)yrinic acid-a,c-diamide:FMN oxidoreductase, encoded by COBRAProtein406 [PMM1171].
- ATP + Cob(I)yrinate a_c diamide -> Triphosphate + Adenosyl cobyrinate a_c diamide in the cytoplasm. ATP:cob(I)yrinic acid-a,c-diamide Cobeta-adenosyltransferase, encoded by COBRAProtein100 [PMM0245] and COBRAProtein200 [PMM0523] and COBRAProtein507 [PMM1570].
- 4 H2O + 4 ATP + 4 L-Glutamine + Adenosyl cobyrinate a_c diamide -> 4 ADP + 4 Orthophosphate + 4 L-Glutamate + Adenosyl cobyrinate hexaamide in the cytoplasm. adenosylcobyric acid synthase (glutamine-hydrolysing), encoded by COBRAProtein402 [PMM1160].
- ATP + D-1-Aminopropan-2-ol O-phosphate + Adenosyl cobyrinate hexaamide -> ADP + Orthophosphate + Adenosyl cobinamide phosphate in the cytoplasm. adenosylcobyric acid:(R)-1-aminopropan-2-yl phosphate ligase, encoded by COBRAProtein445 [PMM1316].
- GTP + Adenosyl cobinamide phosphate -> Diphosphate + Adenosine-GDP-cobinamide in the cytoplasm. adenosylcobinamide kinase, encoded by COBRAProtein310 [PMM0863] and COBRAProtein445 [PMM1316].
- ATP + (R)-1-Aminopropan-2-ol + Adenosyl cobyrinate hexaamide -> ADP + Orthophosphate + Adenosyl cobinamide in the cytoplasm. adenosylcobyric acid:(R)-1-aminopropan-2-ol ligase, encoded by COBRAProtein445 [PMM1316].
- ATP + Adenosyl cobinamide -> ADP + Adenosyl cobinamide phosphate in the cytoplasm. Adenosyl cobinamide kinase, encoded by COBRAProtein310 [PMM0863] and COBRAProtein445 [PMM1316].
- H2O + Adenosyl cobinamide -> (R)-1-Aminopropan-2-ol + Adenosyl cobyrinate hexaamide in the cytoplasm. adenosylcobinamide amidohydrolase, no gene assigned.
- GTP + Adenosyl cobinamide -> GDP + Adenosyl cobinamide phosphate in the cytoplasm. rxn04413, encoded by COBRAProtein310 [PMM0863] and COBRAProtein445 [PMM1316].
- ATP + L-Glutamate + tRNA -> Diphosphate + AMP + L-Glutamyl-tRNA(Glu) in the cytoplasm. L-glutamate:tRNA(Glu) ligase, encoded by COBRAProtein194 [PMM0508] and COBRAProtein185 [PMM0473] and COBRAProtein185 [PMM0473].
- NADPH + H+ + L-Glutamyl-tRNA(Glu) -> NADP+ + tRNA + (S)-4-Amino-5-oxopentanoate in the cytoplasm. L-glutamate-semialdehyde: NADP+ oxidoreductase(L-glutamyl-tRNA(Glu)-forming), encoded by COBRAProtein282 [PMM0768].
- NADP+ + Precorrin 6Y <-> NADPH + H+ in the cytoplasm. precorrin-6Y:NADP+ oxidoreductase, encoded by COBRAProtein191 [PMM0503].
- ATP + L-Threonine -> ADP + L-Threonine O-3-phosphate in the cytoplasm. ATP:L-threonine O-phosphotransferase, no gene assigned.
- L-Threonine O-3-phosphate -> CO2 + D-1-Aminopropan-2-ol O-phosphate in the cytoplasm. L-threonine-O-3-phosphate carboxy-lyase, no gene assigned.

Genes: COBRAProtein164, COBRAProtein86, COBRAProtein189, COBRAProtein201, COBRAProtein517, COBRAProtein186, COBRAProtein35, COBRAProtein559, COBRAProtein225, COBRAProtein512, COBRAProtein134, COBRAProtein316, COBRAProtein305, COBRAProtein152, COBRAProtein500, COBRAProtein282, COBRAProtein62, COBRAProtein197, COBRAProtein426, COBRAProtein191, COBRAProtein536, COBRAProtein178, COBRAProtein406, COBRAProtein100, COBRAProtein200, COBRAProtein507, COBRAProtein310, COBRAProtein445, COBRAProtein109, COBRAProtein375, COBRAProtein402, COBRAProtein315, COBRAProtein254, COBRAProtein194, COBRAProtein185, COBRAProtein273, COBRAProtein516, COBRAProtein515, COBRAProtein308, COBRAProtein208, COBRAProtein250, COBRAProtein461, COBRAProtein443, COBRAProtein174